Path2Models BMID000000140279: Fatty acid biosynthesis
Organism: Mycobacterium bovis BCG str. Mexico
47 reactions and 48 genes.
The model assigns no subsystems; reactions are grouped by the KEGG pathway of their KEGG reaction, so a group may be only a fragment of its pathway. Arrows are two-way because the pipeline did not curate directions.

1. Acyl-[acyl-carrier-protein],hydrogen-donor:oxygen oxidoreductase, EC 1.14.19.2
   Oleoyl-[acyl-carrier protein] + 2 H2O + an oxidized electron acceptor <=> Octadecanoyl-[acyl-carrier protein] + AH2 + dioxygen  (intracellular)
   Genes: BCGMEX_0848c or BCGMEX_1126
   KEGG R03370

2. R07765, EC 1.3.1.93
   H(+) + NADH(2-) + (2E)-Octadecenoyl-[acp] <=> Octadecanoyl-[acyl-carrier protein] + NAD(+)  (intracellular)
   Genes: BCGMEX_2537c
   KEGG R07765

3. R08163, EC 3.1.2.14
   stearate + holo-[acyl-carrier protein] <=> Octadecanoyl-[acyl-carrier protein] + H2O  (intracellular)
   Genes: BCGMEX_2537c
   KEGG R08163

4. Butyryl-[acyl-carrier protein]:malonyl-CoA C-acyltransferase(decarboxylating, oxoacyl- and enoyl-reducing), EC 1.3.1.9, 2.3.1.86
   H(+) + NADH(2-) + But-2-enoyl-[acyl-carrier protein] <=> Butyryl-[acp] + NAD(+)  (intracellular)
   Genes: BCGMEX_2537c
   KEGG R04429

5. butyryl-[acyl-carrier protein]:malonyl-[acyl-carrier-protein] C-acyltransferase (decarboxylating), EC 2.3.1.179, 2.3.1.180, 2.3.1.41, 2.3.1.85, 2.3.1.86
   CO(2) + 3-Oxohexanoyl-[acp] + holo-[acyl-carrier protein] <=> carboxyacetyl-[acyl-carrier protein] + Butyryl-[acp]  (intracellular)
   Genes: BCGMEX_2537c
   KEGG R04952

6. Butyryl-[acyl-carrier protein]:malonyl-CoA C-acyltransferase(decarboxylating, oxoacyl- and enoyl-reducing and thioester-hydrolysing), EC 1.3.1.10
   H(+) + But-2-enoyl-[acyl-carrier protein] + NADPH <=> Butyryl-[acp] + NADP(+)  (intracellular)
   Genes: BCGMEX_2537c
   KEGG R04430

7. R07763, EC 1.1.1.100
   H(+) + 3-Oxostearoyl-[acp] + NADPH <=> 3-Hydroxyoctadecanoyl-[acp] + NADP(+)  (intracellular)
   Genes: BCGMEX_0249c or BCGMEX_1384 or BCGMEX_3564c or BCGMEX_3621c or BCGMEX_2537c
   KEGG R07763

8. R07764, EC 4.2.1.134
   H2O + (2E)-Octadecenoyl-[acp] <=> 3-Hydroxyoctadecanoyl-[acp]  (intracellular)
   Genes: BCGMEX_2537c
   KEGG R07764

9. (3R)-3-Hydroxypalmitoyl-[acyl-carrier-protein]:NADP+ oxidoreductase, EC 1.1.1.100, 2.3.1.85, 2.3.1.86
   H(+) + 3-oxopalmitoyl-[acyl-carrier protein] + NADPH <=> (3R)-3-Hydroxypalmitoyl-[acyl-carrier protein] + NADP(+)  (intracellular)
   Genes: BCGMEX_0249c or BCGMEX_1384 or BCGMEX_3564c or BCGMEX_3621c or BCGMEX_2537c
   KEGG R04543

10. (3R)-3-Hydroxypalmitoyl-[acyl-carrier-protein] hydro-lyase, EC 2.3.1.85, 2.3.1.86, 4.2.1.59, 4.2.1.61
   H2O + trans-Hexadec-2-enoyl-[acp] <=> (3R)-3-Hydroxypalmitoyl-[acyl-carrier protein]  (intracellular)
   Genes: BCGMEX_2537c
   KEGG R04544

11. (3R)-3-Hydroxytetradecanoyl-[acyl-carrier-protein]:NADP+ oxidoreductase, EC 1.1.1.100, 2.3.1.85, 2.3.1.86
   H(+) + 3-Oxotetradecanoyl-[acp] + NADPH <=> (3R)-3-Hydroxytetradecanoyl-[acyl-carrier protein] + NADP(+)  (intracellular)
   Genes: BCGMEX_0249c or BCGMEX_1384 or BCGMEX_3564c or BCGMEX_3621c or BCGMEX_2537c
   KEGG R04566

12. (3R)-3-Hydroxypalmitoyl-[acyl-carrier-protein] hydro-lyase, EC 2.3.1.85, 2.3.1.86, 4.2.1.59, 4.2.1.61
   H2O + trans-Tetradec-2-enoyl-[acp] <=> (3R)-3-Hydroxytetradecanoyl-[acyl-carrier protein]  (intracellular)
   Genes: BCGMEX_2537c
   KEGG R04568

13. (3R)-3-Hydroxydodecanoyl-[acyl-carrier-protein]:NADP+ oxidoreductase, EC 1.1.1.100, 2.3.1.85, 2.3.1.86
   H(+) + 3-Oxododecanoyl-[acp] + NADPH <=> (R)-3-Hydroxydodecanoyl-[acp] + NADP(+)  (intracellular)
   Genes: BCGMEX_0249c or BCGMEX_1384 or BCGMEX_3564c or BCGMEX_3621c or BCGMEX_2537c
   KEGG R04964

14. (3R)-3-Hydroxybutanoyl-[acyl-carrier-protein] hydro-lyase, EC 2.3.1.85, 2.3.1.86, 4.2.1.58, 4.2.1.59, 4.2.1.60, 4.2.1.61
   H2O + trans-Dodec-2-enoyl-[acp] <=> (R)-3-Hydroxydodecanoyl-[acp]  (intracellular)
   Genes: BCGMEX_2537c
   KEGG R04965

15. (3R)-3-Hydroxydecanoyl-[acyl-carrier-protein]:NADP+ oxidoreductase, EC 1.1.1.100, 2.3.1.85, 2.3.1.86
   H(+) + 3-Oxodecanoyl-[acp] + NADPH <=> (3R)-3-Hydroxydecanoyl-[acyl-carrier protein] + NADP(+)  (intracellular)
   Genes: BCGMEX_0249c or BCGMEX_1384 or BCGMEX_3564c or BCGMEX_3621c or BCGMEX_2537c
   KEGG R04534

16. (3R)-3-Hydroxybutanoyl-[acyl-carrier-protein] hydro-lyase, EC 2.3.1.85, 2.3.1.86, 4.2.1.58, 4.2.1.59, 4.2.1.60, 4.2.1.61
   H2O + trans-Dec-2-enoyl-[acp] <=> (3R)-3-Hydroxydecanoyl-[acyl-carrier protein]  (intracellular)
   Genes: BCGMEX_2537c
   KEGG R04535

17. (3R)-3-Hydroxyoctanoyl-[acyl-carrier-protein]:NADP+ oxidoreductase, EC 1.1.1.100, 2.3.1.85, 2.3.1.86
   H(+) + 3-Oxooctanoyl-[acp] + NADPH <=> (3R)-3-Hydroxyoctanoyl-[acyl-carrier protein] + NADP(+)  (intracellular)
   Genes: BCGMEX_0249c or BCGMEX_1384 or BCGMEX_3564c or BCGMEX_3621c or BCGMEX_2537c
   KEGG R04536

18. (3R)-3-Hydroxybutanoyl-[acyl-carrier-protein] hydro-lyase, EC 2.3.1.85, 2.3.1.86, 4.2.1.58, 4.2.1.59, 4.2.1.61
   H2O + trans-Oct-2-enoyl-[acp] <=> (3R)-3-Hydroxyoctanoyl-[acyl-carrier protein]  (intracellular)
   Genes: BCGMEX_2537c
   KEGG R04537

19. (3R)-3-Hydroxyhexanoyl-[acyl-carrier-protein]:NADP+ oxidoreductase, EC 1.1.1.100, 2.3.1.85, 2.3.1.86
   H(+) + 3-Oxohexanoyl-[acp] + NADPH <=> (R)-3-Hydroxyhexanoyl-[acp] + NADP(+)  (intracellular)
   Genes: BCGMEX_0249c or BCGMEX_1384 or BCGMEX_3564c or BCGMEX_3621c or BCGMEX_2537c
   KEGG R04953

20. (3R)-3-Hydroxybutanoyl-[acyl-carrier-protein] hydro-lyase, EC 2.3.1.85, 2.3.1.86, 4.2.1.58, 4.2.1.59
   H2O + trans-Hex-2-enoyl-[acp] <=> (R)-3-Hydroxyhexanoyl-[acp]  (intracellular)
   Genes: BCGMEX_2537c
   KEGG R04954

21. (3R)-3-Hydroxybutanoyl-[acyl-carrier protein]:NADP+ oxidoreductase, EC 1.1.1.100, 2.3.1.85, 2.3.1.86
   H(+) + acetoacetyl-[acyl-carrier protein] + NADPH <=> NADP(+) + (3R)-3-Hydroxybutanoyl-[acyl-carrier protein]  (intracellular)
   Genes: BCGMEX_0249c or BCGMEX_1384 or BCGMEX_3564c or BCGMEX_3621c or BCGMEX_2537c
   KEGG R04533

22. (3R)-3-Hydroxybutanoyl-[acyl-carrier-protein] hydro-lyase, EC 4.2.1.58, 4.2.1.59
   H2O + But-2-enoyl-[acyl-carrier protein] <=> (3R)-3-Hydroxybutanoyl-[acyl-carrier protein]  (intracellular)
   Genes: BCGMEX_2537c
   KEGG R04428

23. Hexadecanoyl-[acyl-carrier protein:malonyl-CoA C-acyltransferase(decarboxylating, oxoacyl- and enoyl-reducing and thioester-hydrolysing), EC 1.3.1.10, 2.3.1.85
   H(+) + trans-Hexadec-2-enoyl-[acp] + NADPH <=> NADP(+) + palmitoyl-[acyl-carrier protein]  (intracellular)
   Genes: BCGMEX_2537c
   KEGG R04970

24. R08161, EC 1.14.19.2
   2 H2O + an oxidized electron acceptor + Hexadecenoyl-[acyl-carrier protein] <=> AH2 + dioxygen + palmitoyl-[acyl-carrier protein]  (intracellular)
   Genes: BCGMEX_0848c or BCGMEX_1126
   KEGG R08161

25. Hexadecanoyl-[acyl-carrier protein]:malonyl-CoA C-acyltransferase(decarboxylating, oxoacyl- and enoyl-reducing), EC 1.3.1.9, 2.3.1.86
   H(+) + NADH(2-) + trans-Hexadec-2-enoyl-[acp] <=> NAD(+) + palmitoyl-[acyl-carrier protein]  (intracellular)
   Genes: BCGMEX_2537c
   KEGG R04969

26. R07762, EC 2.3.1.179, 2.3.1.199, 2.3.1.41
   CO(2) + 3-Oxostearoyl-[acp] + holo-[acyl-carrier protein] <=> carboxyacetyl-[acyl-carrier protein] + palmitoyl-[acyl-carrier protein]  (intracellular)
   Genes: BCGMEX_2537c
   KEGG R07762

27. Oleoyl-[acyl-carrier protein] hydrolase, EC 2.3.1.85, 3.1.2.14
   H2O + palmitoyl-[acyl-carrier protein] <=> H(+) + palmitate + holo-[acyl-carrier protein]  (intracellular)
   Genes: BCGMEX_2537c
   KEGG R01706

28. Malonyl-CoA:[acyl-carrier-protein] S-malonyltransferase, EC 2.3.1.0, 2.3.1.39, 2.3.1.85, 2.3.1.86
   CoA + carboxyacetyl-[acyl-carrier protein] <=> malonyl-CoA(5-) + holo-[acyl-carrier protein]  (intracellular)
   Genes: BCGMEX_0669 or BCGMEX_2248
   KEGG R01626

29. acetyl-CoA:[acyl-carrier-protein] S-acetyltransferase, EC 2.3.1.179, 2.3.1.180, 2.3.1.38, 2.3.1.41, 2.3.1.85, 2.3.1.86
   CoA + acetyl-[acyl-carrier protein] <=> acetyl-CoA(4-) + holo-[acyl-carrier protein]  (intracellular)
   Genes: BCGMEX_2537c or MetaCyc_GJXR_2571_MONOMER
   KEGG R01624

30. Acyl-[acyl-carrier-protein]:malonyl-[acyl-carrier-protein] C-acyltransferase (decarboxylating), EC 2.3.1.179, 2.3.1.180, 2.3.1.41, 2.3.1.85, 2.3.1.86
   acetyl-[acyl-carrier protein] + carboxyacetyl-[acyl-carrier protein] <=> acetoacetyl-[acyl-carrier protein] + CO(2) + holo-[acyl-carrier protein]  (intracellular)
   Genes: BCGMEX_2537c
   KEGG R04355

31. hexanoyl-[acyl-carrier protein]:malonyl-[acyl-carrier-protein] C-acyltransferase (decarboxylating), EC 2.3.1.179, 2.3.1.180, 2.3.1.41, 2.3.1.85, 2.3.1.86
   CO(2) + 3-Oxooctanoyl-[acp] + holo-[acyl-carrier protein] <=> carboxyacetyl-[acyl-carrier protein] + Hexanoyl-[acp]  (intracellular)
   Genes: BCGMEX_2537c
   KEGG R04957

32. Hexanoyl-[acyl-carrier protein]:malonyl-CoA C-acyltransferase(decarboxylating, oxoacyl- and enoyl-reducing), EC 1.3.1.9, 2.3.1.86
   H(+) + NADH(2-) + trans-Hex-2-enoyl-[acp] <=> Hexanoyl-[acp] + NAD(+)  (intracellular)
   Genes: BCGMEX_2537c
   KEGG R04955

33. Hexanoyl-[acyl-carrier protein]:oxoacyl- and enoyl-reducing and thioester-hydrolysing), EC 1.3.1.10, 2.3.1.85
   H(+) + trans-Hex-2-enoyl-[acp] + NADPH <=> Hexanoyl-[acp] + NADP(+)  (intracellular)
   Genes: BCGMEX_2537c
   KEGG R04956

34. Tetradecanoyl-[acyl-carrier protein]:malonyl-CoA C-acyltransferase(decarboxylating, oxoacyl- and enoyl-reducing and thioester-hydrolysing), EC 1.3.1.10, 2.3.1.85
   H(+) + trans-Tetradec-2-enoyl-[acp] + NADPH <=> NADP(+) + myristoyl-[acyl-carrier protein]  (intracellular)
   Genes: BCGMEX_2537c
   KEGG R04967

35. Tetradecanoyl-[acyl-carrier protein]:malonyl-[acyl-carrier-protein] C-acyltransferase (decarboxylating), EC 2.3.1.179, 2.3.1.180, 2.3.1.41, 2.3.1.85, 2.3.1.86
   CO(2) + 3-oxopalmitoyl-[acyl-carrier protein] + holo-[acyl-carrier protein] <=> carboxyacetyl-[acyl-carrier protein] + myristoyl-[acyl-carrier protein]  (intracellular)
   Genes: BCGMEX_2537c
   KEGG R04968

36. Octanoyl-[acyl-carrier protein]:malonyl-[acyl-carrier-protein] C-acyltransferase (decarboxylating), EC 2.3.1.179, 2.3.1.180, 2.3.1.41, 2.3.1.85, 2.3.1.86
   CO(2) + 3-Oxodecanoyl-[acp] + holo-[acyl-carrier protein] <=> carboxyacetyl-[acyl-carrier protein] + octanoyl-[acyl-carrier protein]  (intracellular)
   Genes: BCGMEX_2537c
   KEGG R04960

37. Decanoyl-[acyl-carrier protein]:malonyl-[acyl-carrier-protein] C-acyltransferase (decarboxylating), EC 2.3.1.179, 2.3.1.180, 2.3.1.41, 2.3.1.85, 2.3.1.86
   CO(2) + 3-Oxododecanoyl-[acp] + holo-[acyl-carrier protein] <=> decanoyl-[acyl-carrier protein] + carboxyacetyl-[acyl-carrier protein]  (intracellular)
   Genes: BCGMEX_2537c
   KEGG R04963

38. Decanoyl-[acyl-carrier protein]:malonyl-CoA C-acyltransferase(decarboxylating, oxoacyl- and enoyl-reducing), EC 1.3.1.9, 2.3.1.86
   H(+) + NADH(2-) + trans-Dec-2-enoyl-[acp] <=> decanoyl-[acyl-carrier protein] + NAD(+)  (intracellular)
   Genes: BCGMEX_2537c
   KEGG R04961

39. Decanoyl-[acyl-carrier protein]:malonyl-CoA C-acyltransferase(decarboxylating, oxoacyl- and enoyl-reducing and thioester-hydrolysing), EC 1.3.1.10, 2.3.1.85
   H(+) + trans-Dec-2-enoyl-[acp] + NADPH <=> decanoyl-[acyl-carrier protein] + NADP(+)  (intracellular)
   Genes: BCGMEX_2537c
   KEGG R04962

40. Dodecanoyl-[acyl-carrier protein]: malonyl-CoA C-acyltransferase(decarboxylating, oxoacyl- and enoyl-reducing and thioester-hydrolysing), EC 1.3.1.10, 2.3.1.85
   H(+) + trans-Dodec-2-enoyl-[acp] + NADPH <=> NADP(+) + a dodecanoyl-[acp]  (intracellular)
   Genes: BCGMEX_2537c
   KEGG R04725

41. dodecanoyl-[acyl-carrier-protein]:malonyl-[acyl-carrier-protein] C-acyltransferase (decarboxylating), EC 2.3.1.179, 2.3.1.180, 2.3.1.41, 2.3.1.85, 2.3.1.86
   CO(2) + 3-Oxotetradecanoyl-[acp] + holo-[acyl-carrier protein] <=> carboxyacetyl-[acyl-carrier protein] + a dodecanoyl-[acp]  (intracellular)
   Genes: BCGMEX_2537c
   KEGG R04726

42. Dodecanoyl-[acyl-carrier protein]:malonyl-CoA C-acyltransferase(decarboxylating, oxoacyl- and enoyl-reducing), EC 1.3.1.9, 2.3.1.86
   H(+) + NADH(2-) + trans-Dodec-2-enoyl-[acp] <=> a dodecanoyl-[acp] + NAD(+)  (intracellular)
   Genes: BCGMEX_2537c
   KEGG R04724

43. Octanoyl-[acyl-carrier protein]:malonyl-CoA C-acyltransferase(decarboxylating, oxoacyl- and enoyl-reducing), EC 1.3.1.9, 2.3.1.86
   H(+) + NADH(2-) + trans-Oct-2-enoyl-[acp] <=> NAD(+) + octanoyl-[acyl-carrier protein]  (intracellular)
   Genes: BCGMEX_2537c
   KEGG R04958

44. Tetradecanoyl-[acyl-carrier protein]:malonyl-CoA C-acyltransferase(decarboxylating, oxoacyl- and enoyl-reducing), EC 1.3.1.9, 2.3.1.86
   H(+) + NADH(2-) + trans-Tetradec-2-enoyl-[acp] <=> myristoyl-[acyl-carrier protein] + NAD(+)  (intracellular)
   Genes: BCGMEX_2537c
   KEGG R04966

45. Octanoyl-[acyl-carrier protein]:malonyl-CoA C-acyltransferase(decarboxylating, oxoacyl- and enoyl-reducing and thioester-hydrolysing), EC 1.3.1.10, 2.3.1.85
   H(+) + trans-Oct-2-enoyl-[acp] + NADPH <=> NADP(+) + octanoyl-[acyl-carrier protein]  (intracellular)
   Genes: BCGMEX_2537c
   KEGG R04959

46. Acetyl-CoA:carbon-dioxide ligase (ADP-forming), EC 6.4.1.2
   H(+) + malonyl-CoA(5-) + ADP + phosphate <=> acetyl-CoA(4-) + ATP + bicarbonate  (intracellular)
   Genes: BCGMEX_0927c or BCGMEX_2513c or BCGMEX_3312
   KEGG R00742

47. Palmitate:CoA ligase (AMP-forming), EC 6.2.1.12, 6.2.1.3
   diphosphate(3-) + AMP + palmitoyl-CoA <=> palmitate + CoA + ATP  (intracellular)
   Genes: BCGMEX_2189 or BCGMEX_2190 or MetaCyc_GJXR_39_MONOMER or MetaCyc_GJXR_106_MONOMER or MetaCyc_GJXR_126_MONOMER or MetaCyc_GJXR_175_MONOMER or MetaCyc_GJXR_223_MONOMER or MetaCyc_GJXR_280_MONOMER or MetaCyc_GJXR_417_MONOMER or MetaCyc_GJXR_571_MONOMER or MetaCyc_GJXR_888_MONOMER or MetaCyc_GJXR_1105_MONOMER or MetaCyc_GJXR_1236_MONOMER or MetaCyc_GJXR_1242_MONOMER or MetaCyc_GJXR_1255_MONOMER or MetaCyc_GJXR_1400_MONOMER or MetaCyc_GJXR_1482_MONOMER or MetaCyc_GJXR_1567_MONOMER or MetaCyc_GJXR_1575_MONOMER or MetaCyc_GJXR_1596_MONOMER or MetaCyc_GJXR_1716_MONOMER or MetaCyc_GJXR_1785_MONOMER or MetaCyc_GJXR_1969_MONOMER or MetaCyc_GJXR_2215_MONOMER or MetaCyc_GJXR_2549_MONOMER or MetaCyc_GJXR_2640_MONOMER or MetaCyc_GJXR_2985_MONOMER or MetaCyc_GJXR_2996_MONOMER or MetaCyc_GJXR_3002_MONOMER or MetaCyc_GJXR_3004_MONOMER or MetaCyc_GJXR_3152_MONOMER or MetaCyc_GJXR_3617_MONOMER or MetaCyc_GJXR_3619_MONOMER or MetaCyc_GJXR_3666_MONOMER or MetaCyc_GJXR_3914_MONOMER
   KEGG R01280

Genes: BCGMEX_0848c, BCGMEX_1126, BCGMEX_0249c, BCGMEX_1384, BCGMEX_3564c, BCGMEX_3621c, BCGMEX_2537c, BCGMEX_0669, BCGMEX_2248, MetaCyc_GJXR_2571_MONOMER, BCGMEX_2189, BCGMEX_2190, MetaCyc_GJXR_39_MONOMER, MetaCyc_GJXR_106_MONOMER, MetaCyc_GJXR_126_MONOMER, MetaCyc_GJXR_175_MONOMER, MetaCyc_GJXR_223_MONOMER, MetaCyc_GJXR_280_MONOMER, MetaCyc_GJXR_417_MONOMER, MetaCyc_GJXR_571_MONOMER, MetaCyc_GJXR_888_MONOMER, MetaCyc_GJXR_1105_MONOMER, MetaCyc_GJXR_1236_MONOMER, MetaCyc_GJXR_1242_MONOMER, MetaCyc_GJXR_1255_MONOMER, MetaCyc_GJXR_1400_MONOMER, MetaCyc_GJXR_1482_MONOMER, MetaCyc_GJXR_1567_MONOMER, MetaCyc_GJXR_1575_MONOMER, MetaCyc_GJXR_1596_MONOMER, MetaCyc_GJXR_1716_MONOMER, MetaCyc_GJXR_1785_MONOMER, MetaCyc_GJXR_1969_MONOMER, MetaCyc_GJXR_2215_MONOMER, MetaCyc_GJXR_2549_MONOMER, MetaCyc_GJXR_2640_MONOMER, MetaCyc_GJXR_2985_MONOMER, MetaCyc_GJXR_2996_MONOMER, MetaCyc_GJXR_3002_MONOMER, MetaCyc_GJXR_3004_MONOMER, MetaCyc_GJXR_3152_MONOMER, MetaCyc_GJXR_3617_MONOMER, MetaCyc_GJXR_3619_MONOMER, MetaCyc_GJXR_3666_MONOMER, MetaCyc_GJXR_3914_MONOMER, BCGMEX_0927c, BCGMEX_2513c, BCGMEX_3312